MetaCyc:L-arginine degradation VI (arginase 2 pathway) in an organism or community that the file does not name
Subsystem of Model Exported from COBRA Toolbox (emilpaulitz/PCM), a genome-scale metabolic model of an organism or community that the file does not name. It holds 4 reactions.

1. L-ornithine:2-oxo-acid aminotransferase
   alpha-Ketoglutarate, 2-Oxoglutarate + L-Ornithine + H+, proton => Glutamate + L-glutamic  (chloroplast)
   Note: Evidence and GPR from Uniprot or BRENDA

2. L-ornithine:2-oxo-acid aminotransferase (reversible)
   Glutamate + L-glutamic => alpha-Ketoglutarate, 2-Oxoglutarate + L-Ornithine + H+, proton  (chloroplast)
   Note: Evidence and GPR from Uniprot or BRENDA

3. (spontaneous) (reversible)
   H2O, water + H+, proton + (S)-1-pyrroline-5-carboxylate => L-glutamic  (chloroplast)

4. (spontaneous)
   L-glutamic => H2O, water + H+, proton + (S)-1-pyrroline-5-carboxylate  (chloroplast)